Reactions with no subsystem in Komagataella phaffii GS115 (part 24 of 115)
Subsystem of modelPP_PH20 (edkerk/pcSecYeastSpecies), a genome-scale metabolic model of Komagataella phaffii GS115. It holds 18090 reactions and 849 genes.

4630. PAS_chr1-3_0250 folding into m
   PAS_chr1-3_0250_peptide -> PAS_chr1-3_0250_folding  (mitochondrion)

4631. PAS_chr1-3_0250 Misfolding
   PAS_chr1-3_0250_folding -> PAS_chr1-3_0250_misfolding  (mitochondrion)

4632. PAS_chr1-3_0250 Misfolding
   PAS_chr1-3_0250_misfolding -> PAS_chr1-3_0250_subunit  (mitochondrion)

4633. PAS chr1-3 0251 ERAD misfold sec Kar2p complex
   10 ATP + 10 H2O + PAS_chr1-3_0251 -> 10 ADP + 10 Phosphate + 10 H+ + PAS_chr1-3_0251_misf  (endoplasmic reticulum)

4634. PAS_chr1-3_0251_ERAD2B
   PAS_chr1-3_0251_misf -> PAS_chr1-3_0251_misf_G1  (endoplasmic reticulum)

4635. PAS_chr1-3_0251_ER no real function3
   PAS_chr1-3_0251_misf_G1 -> PAS_chr1-3_0251_misf_G2  (endoplasmic reticulum)

4636. PAS_chr1-3_0251_ER no real function4
   PAS_chr1-3_0251_misf_G2 -> PAS_chr1-3_0251_misf_G3  (endoplasmic reticulum)

4637. PAS chr1-3 0251 GPImisfoldII
   PAS_chr1-3_0251_misf_G3 -> PAS_chr1-3_0251_misf_G4  (endoplasmic reticulum)

4638. PAS chr1-3 0251 sec Ubc6p Ubc7p Hrd1p Hrd3p Der1p complex
   PAS_chr1-3_0251_misf_G4 -> PAS_chr1-3_0251_misf_G5  (endoplasmic reticulum)

4639. PAS_chr1-3_0251_ERADM2_sec_Ubc6p_Ubc7p_Doa10p_complex
   PAS_chr1-3_0251_misf_G4 -> PAS_chr1-3_0251_misf_G5  (endoplasmic reticulum)

4640. PAS_chr1-3_0251_cycle_accumulation
   PAS_chr1-3_0251_misf -> PAS_chr1-3_0251_misf2  (endoplasmic reticulum)

4641. PAS chr1-3 0251 cycle accumulation sec acc kar2p complex
   100 ATP + 100 H2O + PAS_chr1-3_0251_misf2 -> 100 ADP + 100 Phosphate + 100 H+ + PAS_chr1-3_0251_misfolding_acc  (endoplasmic reticulum)

4642. PAS chr1-3 0251 ERAD sec Dsk2p Rad23p Uba1p complex
   PAS_chr1-3_0251_misf_G6 -> PAS_chr1-3_0251_misfolding  (cytoplasm)

4643. PAS_chr1-3_0251_degradation_misfolding_c
   PAS_chr1-3_0251_misfolding -> PAS_chr1-3_0251_subunit  (cytoplasm)

4644. r_PAS_chr1-3_0251_subunit_degradation
   497 H2O + 497 ATP + PAS_chr1-3_0251_subunit -> 497 H+ + 497 Phosphate + 14 L-Glutamine + 23 L-Glutamate + 497 ADP + 8 L-Methionine + 28 L-Serine + 22 L-Alanine + 26 L-Aspartate + 27 Glycine + 13 L-Asparagine + 20 L-Arginine + 11 L-Tryptophan + 19 L-Phenylalanine + 17 L-Lysine + 16 L-Tyrosine + 18 L-Threonine + 2 L-Cysteine + 40 L-Leucine + 13 L-Histidine + 19 L-Valine + 25 L-Proline + 23 L-Isoleucine  (cytoplasm)

4645. PAS_chr1-3_0251_COPII_TransM_ERGL1B_sec_Sec12p_Sar1p_Sec23p_Sec24p_Bet1p_Bos1p_complex Pre budding complex forming for soluble proteins
   H2O + GTP + PAS_chr1-3_0251 -> Phosphate + H+ + GDP + PAS_chr1-3_0251_COP_coated  (endoplasmic reticulum)

4646. PAS_chr1-3_0251_COPII_TransM_ERGL1B_sec_Sec12p_Sar1p_Shl23p_Lst1p_Bet1p_Bos1p_complex Pre budding complex forming for soluble proteins
   H2O + GTP + PAS_chr1-3_0251 -> Phosphate + H+ + GDP + PAS_chr1-3_0251_COP_coated  (endoplasmic reticulum)

4647. PAS_chr1-3_0251 Mature
   PAS_chr1-3_0251 -> PAS_chr1-3_0251_mature  (Golgi)

4648. PAS_chr1-3_0269 folding into m
   PAS_chr1-3_0269_peptide -> PAS_chr1-3_0269_folding  (mitochondrion)

4649. PAS_chr1-3_0269 Misfolding
   PAS_chr1-3_0269_folding -> PAS_chr1-3_0269_misfolding  (mitochondrion)

4650. PAS_chr1-3_0269 Misfolding
   PAS_chr1-3_0269_misfolding -> PAS_chr1-3_0269_subunit  (mitochondrion)

4651. PAS_chr1-3_0271 folding into m
   PAS_chr1-3_0271_peptide -> PAS_chr1-3_0271_folding  (mitochondrion)

4652. PAS_chr1-3_0271 Misfolding
   PAS_chr1-3_0271_folding -> PAS_chr1-3_0271_misfolding  (mitochondrion)

4653. PAS_chr1-3_0271 Misfolding
   PAS_chr1-3_0271_misfolding -> PAS_chr1-3_0271_subunit  (mitochondrion)

4654. PAS chr1-3 0273 ERAD misfold sec Kar2p complex
   10 ATP + 10 H2O + PAS_chr1-3_0273 -> 10 ADP + 10 Phosphate + 10 H+ + PAS_chr1-3_0273_misf  (endoplasmic reticulum)

4655. PAS_chr1-3_0273_ERAD2B
   PAS_chr1-3_0273_misf -> PAS_chr1-3_0273_misf_G1  (endoplasmic reticulum)

4656. PAS_chr1-3_0273_ER no real function3
   PAS_chr1-3_0273_misf_G1 -> PAS_chr1-3_0273_misf_G2  (endoplasmic reticulum)

4657. PAS_chr1-3_0273_ER no real function4
   PAS_chr1-3_0273_misf_G2 -> PAS_chr1-3_0273_misf_G3  (endoplasmic reticulum)

4658. PAS chr1-3 0273 GPImisfoldII
   PAS_chr1-3_0273_misf_G3 -> PAS_chr1-3_0273_misf_G4  (endoplasmic reticulum)

4659. PAS_chr1-3_0273_Survaliancecplx formation of misfoled protein_Yos9p_Hrd3p_Hrd1p_Usa1p_Der1p
   PAS_chr1-3_0273_misf_G4 -> PAS_chr1-3_0273_misf_G5  (endoplasmic reticulum)

4660. PAS_chr1-3_0273_cycle_accumulation
   PAS_chr1-3_0273_misf -> PAS_chr1-3_0273_misf2  (endoplasmic reticulum)

4661. PAS chr1-3 0273 cycle accumulation sec acc kar2p complex
   100 ATP + 100 H2O + PAS_chr1-3_0273_misf2 -> 100 ADP + 100 Phosphate + 100 H+ + PAS_chr1-3_0273_misfolding_acc  (endoplasmic reticulum)

4662. PAS chr1-3 0273 ERAD sec Dsk2p Rad23p Uba1p complex
   PAS_chr1-3_0273_misf_G6 -> PAS_chr1-3_0273_misfolding  (cytoplasm)

4663. PAS_chr1-3_0273_degradation_misfolding_c
   PAS_chr1-3_0273_misfolding -> PAS_chr1-3_0273_subunit  (cytoplasm)

4664. r_PAS_chr1-3_0273_subunit_degradation
   475 H2O + 475 ATP + PAS_chr1-3_0273_subunit -> 475 H+ + 475 Phosphate + 11 L-Glutamine + 22 L-Glutamate + 475 ADP + 7 L-Methionine + 30 L-Serine + 24 L-Alanine + 22 L-Aspartate + 36 Glycine + 15 L-Asparagine + 21 L-Arginine + 3 L-Tryptophan + 16 L-Phenylalanine + 23 L-Lysine + 8 L-Tyrosine + 19 L-Threonine + 9 L-Cysteine + 28 L-Leucine + 9 L-Histidine + 28 L-Valine + 10 L-Proline + 26 L-Isoleucine  (cytoplasm)

4665. PAS_chr1-3_0273_COPII_TransM_ERGL1B_sec_Sec12p_Sar1p_Sec23p_Sec24p_Bet1p_Bos1p_complex Pre budding complex forming for soluble proteins
   H2O + GTP + PAS_chr1-3_0273 -> Phosphate + H+ + GDP + PAS_chr1-3_0273_COP_coated  (endoplasmic reticulum)

4666. PAS_chr1-3_0273_COPII_TransM_ERGL1B_sec_Sec12p_Sar1p_Shl23p_Lst1p_Bet1p_Bos1p_complex Pre budding complex forming for soluble proteins
   H2O + GTP + PAS_chr1-3_0273 -> Phosphate + H+ + GDP + PAS_chr1-3_0273_COP_coated  (endoplasmic reticulum)

4667. PAS_chr1-3_0273 Mature
   PAS_chr1-3_0273 -> PAS_chr1-3_0273_mature  (Golgi)

4668. PAS_chr1-4_0017_degradation_misfolding_c
   PAS_chr1-4_0017_misfolding -> PAS_chr1-4_0017_subunit  (cytoplasm)

4669. r_PAS_chr1-4_0017_subunit_degradation
   747 H2O + 747 ATP + PAS_chr1-4_0017_subunit -> 747 H+ + 747 Phosphate + 20 L-Glutamine + 35 L-Glutamate + 747 ADP + 13 L-Methionine + 47 L-Serine + 24 L-Alanine + 47 L-Aspartate + 32 Glycine + 30 L-Asparagine + 28 L-Arginine + 12 L-Tryptophan + 30 L-Phenylalanine + 27 L-Lysine + 29 L-Tyrosine + 26 L-Threonine + 5 L-Cysteine + 47 L-Leucine + 16 L-Histidine + 39 L-Valine + 32 L-Proline + 37 L-Isoleucine  (cytoplasm)

4670. PAS chr1-4 0017 OG M1 M8 GLNG Golgi N linked glycosylation I sec Och1p complex
   2 GDP-D-mannose + PAS_chr1-4_0017_OG_M1_M8 -> 2 GDP + PAS_chr1-4_0017_OG_M1_M8_GNG_G1  (Golgi)

4671. PAS chr1-4 0017 OG M1 M8 GLNG Golgi N linked glycosylation II sec MPOLI complex
   3.6 GDP-D-mannose + PAS_chr1-4_0017_OG_M1_M8_GNG_G1 -> 3.6 GDP + PAS_chr1-4_0017_OG_M1_M8_GNG_G2  (Golgi)

4672. PAS chr1-4 0017 OG M1 M8 GLNG Golgi N linked glycosylation III sec MPoLII complex
   12 GDP-D-mannose + PAS_chr1-4_0017_OG_M1_M8_GNG_G2 -> 12 GDP + PAS_chr1-4_0017_OG_M1_M8_GNG_G3  (Golgi)

4673. PAS chr1-4 0017 OG M1 M8 GLNG Golgi N linked glycosylation II sec Mnn2pA complex
   0.4 GDP-D-mannose + PAS_chr1-4_0017_OG_M1_M8_GNG_G3 -> 0.4 GDP + PAS_chr1-4_0017_OG_M1_M8_GNG_G4  (Golgi)

4674. PAS chr1-4 0017 OG M1 M8 GNG G4 GLOG Golgi O linked manosylation I sec KTR complex
   4 GDP-D-mannose + PAS_chr1-4_0017_OG_M1_M8_GNG_G4 -> 4 GDP + PAS_chr1-4_0017_OG_M1_M8_GNG_G4_GOG_G1  (Golgi)

4675. PAS_chr1-4_0017_OG_M1_M8_GNG_G4_GOG_G1 Mature
   PAS_chr1-4_0017_OG_M1_M8_GNG_G4_GOG_G1 -> PAS_chr1-4_0017_OG_M1_M8_GNG_G4_GOG_G1_mature  (Golgi)

4676. PAS chr1-4 0017 OG M1 M8 GLNG Golgi N linked glycosylation II sec Mnn2pB complex
   0.4 GDP-D-mannose + PAS_chr1-4_0017_OG_M1_M8_GNG_G3 -> 0.4 GDP + PAS_chr1-4_0017_OG_M1_M8_GNG_G4  (Golgi)

4677. PAS chr1-4 0017 OG M1 M8 GLNG Golgi N linked glycosylation II sec Mnn2pC complex
   0.4 GDP-D-mannose + PAS_chr1-4_0017_OG_M1_M8_GNG_G3 -> 0.4 GDP + PAS_chr1-4_0017_OG_M1_M8_GNG_G4  (Golgi)

4678. PAS_chr1-4_0019 folding into m
   PAS_chr1-4_0019_peptide -> PAS_chr1-4_0019_folding  (mitochondrion)

4679. PAS_chr1-4_0019 Misfolding
   PAS_chr1-4_0019_folding -> PAS_chr1-4_0019_misfolding  (mitochondrion)

4680. PAS_chr1-4_0019 Misfolding
   PAS_chr1-4_0019_misfolding -> PAS_chr1-4_0019_subunit  (mitochondrion)

4681. PAS_chr1-4_0039 folding into m
   PAS_chr1-4_0039_peptide -> PAS_chr1-4_0039_folding  (mitochondrion)

4682. PAS_chr1-4_0039 Misfolding
   PAS_chr1-4_0039_folding -> PAS_chr1-4_0039_misfolding  (mitochondrion)

4683. PAS_chr1-4_0039 Misfolding
   PAS_chr1-4_0039_misfolding -> PAS_chr1-4_0039_subunit  (mitochondrion)

4684. PAS_chr1-4_0050_degradation_misfolding_c
   PAS_chr1-4_0050_misfolding -> PAS_chr1-4_0050_subunit  (cytoplasm)

4685. r_PAS_chr1-4_0050_subunit_degradation
   518 H2O + 518 ATP + PAS_chr1-4_0050_subunit -> 518 H+ + 518 Phosphate + 16 L-Glutamine + 25 L-Glutamate + 518 ADP + 14 L-Methionine + 23 L-Serine + 19 L-Alanine + 30 L-Aspartate + 18 Glycine + 23 L-Asparagine + 16 L-Arginine + 13 L-Tryptophan + 27 L-Phenylalanine + 30 L-Lysine + 28 L-Tyrosine + 24 L-Threonine + 5 L-Cysteine + 23 L-Leucine + 11 L-Histidine + 21 L-Valine + 15 L-Proline + 19 L-Isoleucine  (cytoplasm)

4686. PAS chr1-4 0050 M8 GLNG Golgi N linked glycosylation I sec Och1p complex
   GDP-D-mannose + PAS_chr1-4_0050_M8 -> GDP + PAS_chr1-4_0050_M8_GNG_G1  (Golgi)

4687. PAS chr1-4 0050 M8 GLNG Golgi N linked glycosylation II sec MPOLI complex
   1.8 GDP-D-mannose + PAS_chr1-4_0050_M8_GNG_G1 -> 1.8 GDP + PAS_chr1-4_0050_M8_GNG_G2  (Golgi)

4688. PAS chr1-4 0050 M8 GLNG Golgi N linked glycosylation III sec MPoLII complex
   6 GDP-D-mannose + PAS_chr1-4_0050_M8_GNG_G2 -> 6 GDP + PAS_chr1-4_0050_M8_GNG_G3  (Golgi)

4689. PAS chr1-4 0050 M8 GLNG Golgi N linked glycosylation II sec Mnn2pA complex
   0.2 GDP-D-mannose + PAS_chr1-4_0050_M8_GNG_G3 -> 0.2 GDP + PAS_chr1-4_0050_M8_GNG_G4  (Golgi)

4690. PAS_chr1-4_0050_M8_GNG_G4 Mature
   PAS_chr1-4_0050_M8_GNG_G4 -> PAS_chr1-4_0050_M8_GNG_G4_mature  (Golgi)

4691. PAS chr1-4 0050 M8 GLNG Golgi N linked glycosylation II sec Mnn2pB complex
   0.2 GDP-D-mannose + PAS_chr1-4_0050_M8_GNG_G3 -> 0.2 GDP + PAS_chr1-4_0050_M8_GNG_G4  (Golgi)

4692. PAS chr1-4 0050 M8 GLNG Golgi N linked glycosylation II sec Mnn2pC complex
   0.2 GDP-D-mannose + PAS_chr1-4_0050_M8_GNG_G3 -> 0.2 GDP + PAS_chr1-4_0050_M8_GNG_G4  (Golgi)

4693. PAS_chr1-4_0058 folding into m
   PAS_chr1-4_0058_peptide -> PAS_chr1-4_0058_folding  (mitochondrion)

4694. PAS_chr1-4_0058 Misfolding
   PAS_chr1-4_0058_folding -> PAS_chr1-4_0058_misfolding  (mitochondrion)

4695. PAS_chr1-4_0058 Misfolding
   PAS_chr1-4_0058_misfolding -> PAS_chr1-4_0058_subunit  (mitochondrion)

4696. PAS_chr1-4_0064_degradation_misfolding_c
   PAS_chr1-4_0064_misfolding -> PAS_chr1-4_0064_subunit  (cytoplasm)

4697. r_PAS_chr1-4_0064_subunit_degradation
   665 H2O + 665 ATP + PAS_chr1-4_0064_subunit -> 665 H+ + 665 Phosphate + 18 L-Glutamine + 30 L-Glutamate + 665 ADP + 9 L-Methionine + 45 L-Serine + 21 L-Alanine + 22 L-Aspartate + 30 Glycine + 20 L-Asparagine + 19 L-Arginine + 6 L-Tryptophan + 26 L-Phenylalanine + 32 L-Lysine + 21 L-Tyrosine + 39 L-Threonine + 10 L-Cysteine + 54 L-Leucine + 11 L-Histidine + 40 L-Valine + 23 L-Proline + 37 L-Isoleucine  (cytoplasm)

4698. PAS chr1-4 0064 GPI G6 M8 GLNG Golgi N linked glycosylation I sec Och1p complex
   GDP-D-mannose + PAS_chr1-4_0064_GPI_G6_M8 -> GDP + PAS_chr1-4_0064_GPI_G6_M8_GNG_G1  (Golgi)

4699. PAS chr1-4 0064 GPI G6 M8 GLNG Golgi N linked glycosylation II sec MPOLI complex
   1.8 GDP-D-mannose + PAS_chr1-4_0064_GPI_G6_M8_GNG_G1 -> 1.8 GDP + PAS_chr1-4_0064_GPI_G6_M8_GNG_G2  (Golgi)

4700. PAS chr1-4 0064 GPI G6 M8 GLNG Golgi N linked glycosylation III sec MPoLII complex
   6 GDP-D-mannose + PAS_chr1-4_0064_GPI_G6_M8_GNG_G2 -> 6 GDP + PAS_chr1-4_0064_GPI_G6_M8_GNG_G3  (Golgi)

4701. PAS chr1-4 0064 GPI G6 M8 GLNG Golgi N linked glycosylation II sec Mnn2pA complex
   0.2 GDP-D-mannose + PAS_chr1-4_0064_GPI_G6_M8_GNG_G3 -> 0.2 GDP + PAS_chr1-4_0064_GPI_G6_M8_GNG_G4  (Golgi)

4702. PAS_chr1-4_0064_GPI_G6_M8_GNG_G4 Mature
   PAS_chr1-4_0064_GPI_G6_M8_GNG_G4 -> PAS_chr1-4_0064_GPI_G6_M8_GNG_G4_mature  (Golgi)

4703. PAS chr1-4 0064 GPI G6 M8 GLNG Golgi N linked glycosylation II sec Mnn2pB complex
   0.2 GDP-D-mannose + PAS_chr1-4_0064_GPI_G6_M8_GNG_G3 -> 0.2 GDP + PAS_chr1-4_0064_GPI_G6_M8_GNG_G4  (Golgi)

4704. PAS chr1-4 0064 GPI G6 M8 GLNG Golgi N linked glycosylation II sec Mnn2pC complex
   0.2 GDP-D-mannose + PAS_chr1-4_0064_GPI_G6_M8_GNG_G3 -> 0.2 GDP + PAS_chr1-4_0064_GPI_G6_M8_GNG_G4  (Golgi)

4705. PAS_chr1-4_0064_GPI_G6_M8_GNG_G4_mature_GLER3_final demand
   PAS_chr1-4_0064_mature -> PAS_chr1-4_0064_folding  (endoplasmic reticulum)

4706. PAS_chr1-4_0071 folding into m
   PAS_chr1-4_0071_peptide -> PAS_chr1-4_0071_folding  (mitochondrion)

4707. PAS_chr1-4_0071 Misfolding
   PAS_chr1-4_0071_folding -> PAS_chr1-4_0071_misfolding  (mitochondrion)

4708. PAS_chr1-4_0071 Misfolding
   PAS_chr1-4_0071_misfolding -> PAS_chr1-4_0071_subunit  (mitochondrion)

4709. PAS_chr1-4_0080_degradation_misfolding_c
   PAS_chr1-4_0080_misfolding -> PAS_chr1-4_0080_subunit  (cytoplasm)

4710. r_PAS_chr1-4_0080_subunit_degradation
   816 H2O + 816 ATP + PAS_chr1-4_0080_subunit -> 816 H+ + 816 Phosphate + 20 L-Glutamine + 38 L-Glutamate + 816 ADP + 15 L-Methionine + 36 L-Serine + 33 L-Alanine + 37 L-Aspartate + 35 Glycine + 32 L-Asparagine + 33 L-Arginine + 9 L-Tryptophan + 39 L-Phenylalanine + 40 L-Lysine + 29 L-Tyrosine + 37 L-Threonine + 14 L-Cysteine + 52 L-Leucine + 19 L-Histidine + 55 L-Valine + 25 L-Proline + 31 L-Isoleucine  (cytoplasm)

4711. PAS chr1-4 0080 M8 GLNG Golgi N linked glycosylation I sec Och1p complex
   GDP-D-mannose + PAS_chr1-4_0080_M8 -> GDP + PAS_chr1-4_0080_M8_GNG_G1  (Golgi)

4712. PAS chr1-4 0080 M8 GLNG Golgi N linked glycosylation II sec MPOLI complex
   1.8 GDP-D-mannose + PAS_chr1-4_0080_M8_GNG_G1 -> 1.8 GDP + PAS_chr1-4_0080_M8_GNG_G2  (Golgi)

4713. PAS chr1-4 0080 M8 GLNG Golgi N linked glycosylation III sec MPoLII complex
   6 GDP-D-mannose + PAS_chr1-4_0080_M8_GNG_G2 -> 6 GDP + PAS_chr1-4_0080_M8_GNG_G3  (Golgi)

4714. PAS chr1-4 0080 M8 GLNG Golgi N linked glycosylation II sec Mnn2pA complex
   0.2 GDP-D-mannose + PAS_chr1-4_0080_M8_GNG_G3 -> 0.2 GDP + PAS_chr1-4_0080_M8_GNG_G4  (Golgi)

4715. PAS_chr1-4_0080_M8_GNG_G4 Mature
   PAS_chr1-4_0080_M8_GNG_G4 -> PAS_chr1-4_0080_M8_GNG_G4_mature  (Golgi)

4716. PAS chr1-4 0080 M8 GLNG Golgi N linked glycosylation II sec Mnn2pB complex
   0.2 GDP-D-mannose + PAS_chr1-4_0080_M8_GNG_G3 -> 0.2 GDP + PAS_chr1-4_0080_M8_GNG_G4  (Golgi)

4717. PAS chr1-4 0080 M8 GLNG Golgi N linked glycosylation II sec Mnn2pC complex
   0.2 GDP-D-mannose + PAS_chr1-4_0080_M8_GNG_G3 -> 0.2 GDP + PAS_chr1-4_0080_M8_GNG_G4  (Golgi)

4718. PAS_chr1-4_0080_M8_GNG_G4_mature_GLER3_final demand
   PAS_chr1-4_0080_mature -> PAS_chr1-4_0080_folding  (endoplasmic reticulum)

4719. PAS_chr1-4_0090_degradation_misfolding_c
   PAS_chr1-4_0090_misfolding -> PAS_chr1-4_0090_subunit  (cytoplasm)

4720. r_PAS_chr1-4_0090_subunit_degradation
   783 H2O + 783 ATP + PAS_chr1-4_0090_subunit -> 783 H+ + 783 Phosphate + 11 L-Glutamine + 34 L-Glutamate + 783 ADP + 22 L-Methionine + 41 L-Serine + 47 L-Alanine + 19 L-Aspartate + 38 Glycine + 25 L-Asparagine + 21 L-Arginine + 10 L-Tryptophan + 35 L-Phenylalanine + 26 L-Lysine + 32 L-Tyrosine + 32 L-Threonine + 12 L-Cysteine + 70 L-Leucine + 4 L-Histidine + 40 L-Valine + 42 L-Proline + 43 L-Isoleucine  (cytoplasm)

4721. PAS chr1-4 0090 OG M1 M8 GLNG Golgi N linked glycosylation I sec Och1p complex
   GDP-D-mannose + PAS_chr1-4_0090_OG_M1_M8 -> GDP + PAS_chr1-4_0090_OG_M1_M8_GNG_G1  (Golgi)

4722. PAS chr1-4 0090 OG M1 M8 GLNG Golgi N linked glycosylation II sec MPOLI complex
   1.8 GDP-D-mannose + PAS_chr1-4_0090_OG_M1_M8_GNG_G1 -> 1.8 GDP + PAS_chr1-4_0090_OG_M1_M8_GNG_G2  (Golgi)

4723. PAS chr1-4 0090 OG M1 M8 GLNG Golgi N linked glycosylation III sec MPoLII complex
   6 GDP-D-mannose + PAS_chr1-4_0090_OG_M1_M8_GNG_G2 -> 6 GDP + PAS_chr1-4_0090_OG_M1_M8_GNG_G3  (Golgi)

4724. PAS chr1-4 0090 OG M1 M8 GLNG Golgi N linked glycosylation II sec Mnn2pA complex
   0.2 GDP-D-mannose + PAS_chr1-4_0090_OG_M1_M8_GNG_G3 -> 0.2 GDP + PAS_chr1-4_0090_OG_M1_M8_GNG_G4  (Golgi)

4725. PAS chr1-4 0090 OG M1 M8 GNG G4 GLOG Golgi O linked manosylation I sec KTR complex
   4 GDP-D-mannose + PAS_chr1-4_0090_OG_M1_M8_GNG_G4 -> 4 GDP + PAS_chr1-4_0090_OG_M1_M8_GNG_G4_GOG_G1  (Golgi)

4726. PAS_chr1-4_0090_OG_M1_M8_GNG_G4_GOG_G1 Mature
   PAS_chr1-4_0090_OG_M1_M8_GNG_G4_GOG_G1 -> PAS_chr1-4_0090_OG_M1_M8_GNG_G4_GOG_G1_mature  (Golgi)

4727. PAS chr1-4 0090 OG M1 M8 GLNG Golgi N linked glycosylation II sec Mnn2pB complex
   0.2 GDP-D-mannose + PAS_chr1-4_0090_OG_M1_M8_GNG_G3 -> 0.2 GDP + PAS_chr1-4_0090_OG_M1_M8_GNG_G4  (Golgi)

4728. PAS chr1-4 0090 OG M1 M8 GLNG Golgi N linked glycosylation II sec Mnn2pC complex
   0.2 GDP-D-mannose + PAS_chr1-4_0090_OG_M1_M8_GNG_G3 -> 0.2 GDP + PAS_chr1-4_0090_OG_M1_M8_GNG_G4  (Golgi)

4729. PAS_chr1-4_0093_degradation_misfolding_c
   PAS_chr1-4_0093_misfolding -> PAS_chr1-4_0093_subunit  (cytoplasm)

4730. r_PAS_chr1-4_0093_subunit_degradation
   1129 H2O + 1129 ATP + PAS_chr1-4_0093_subunit -> 1129 H+ + 1129 Phosphate + 29 L-Glutamine + 44 L-Glutamate + 1129 ADP + 19 L-Methionine + 68 L-Serine + 25 L-Alanine + 44 L-Aspartate + 42 Glycine + 59 L-Asparagine + 28 L-Arginine + 20 L-Tryptophan + 57 L-Phenylalanine + 59 L-Lysine + 34 L-Tyrosine + 42 L-Threonine + 7 L-Cysteine + 113 L-Leucine + 21 L-Histidine + 61 L-Valine + 23 L-Proline + 75 L-Isoleucine  (cytoplasm)

4731. PAS chr1-4 0093 M8 GLNG Golgi N linked glycosylation I sec Och1p complex
   3 GDP-D-mannose + PAS_chr1-4_0093_M8 -> 3 GDP + PAS_chr1-4_0093_M8_GNG_G1  (Golgi)

4732. PAS chr1-4 0093 M8 GLNG Golgi N linked glycosylation II sec MPOLI complex
   5.4 GDP-D-mannose + PAS_chr1-4_0093_M8_GNG_G1 -> 5.4 GDP + PAS_chr1-4_0093_M8_GNG_G2  (Golgi)

4733. PAS chr1-4 0093 M8 GLNG Golgi N linked glycosylation III sec MPoLII complex
   18 GDP-D-mannose + PAS_chr1-4_0093_M8_GNG_G2 -> 18 GDP + PAS_chr1-4_0093_M8_GNG_G3  (Golgi)

4734. PAS chr1-4 0093 M8 GLNG Golgi N linked glycosylation II sec Mnn2pA complex
   0.6 GDP-D-mannose + PAS_chr1-4_0093_M8_GNG_G3 -> 0.6 GDP + PAS_chr1-4_0093_M8_GNG_G4  (Golgi)

4735. PAS_chr1-4_0093_M8_GNG_G4 Mature
   PAS_chr1-4_0093_M8_GNG_G4 -> PAS_chr1-4_0093_M8_GNG_G4_mature  (Golgi)

4736. PAS chr1-4 0093 M8 GLNG Golgi N linked glycosylation II sec Mnn2pB complex
   0.6 GDP-D-mannose + PAS_chr1-4_0093_M8_GNG_G3 -> 0.6 GDP + PAS_chr1-4_0093_M8_GNG_G4  (Golgi)

4737. PAS chr1-4 0093 M8 GLNG Golgi N linked glycosylation II sec Mnn2pC complex
   0.6 GDP-D-mannose + PAS_chr1-4_0093_M8_GNG_G3 -> 0.6 GDP + PAS_chr1-4_0093_M8_GNG_G4  (Golgi)

4738. PAS_chr1-4_0104 folding into m
   PAS_chr1-4_0104_peptide -> PAS_chr1-4_0104_folding  (mitochondrion)

4739. PAS_chr1-4_0104 Misfolding
   PAS_chr1-4_0104_folding -> PAS_chr1-4_0104_misfolding  (mitochondrion)

4740. PAS_chr1-4_0104 Misfolding
   PAS_chr1-4_0104_misfolding -> PAS_chr1-4_0104_subunit  (mitochondrion)

4741. PAS_chr1-4_0124 folding into m
   PAS_chr1-4_0124_peptide -> PAS_chr1-4_0124_folding  (mitochondrion)

4742. PAS_chr1-4_0124 Misfolding
   PAS_chr1-4_0124_folding -> PAS_chr1-4_0124_misfolding  (mitochondrion)

4743. PAS_chr1-4_0124 Misfolding
   PAS_chr1-4_0124_misfolding -> PAS_chr1-4_0124_subunit  (mitochondrion)

4744. PAS_chr1-4_0149_degradation_misfolding_c
   PAS_chr1-4_0149_misfolding -> PAS_chr1-4_0149_subunit  (cytoplasm)

4745. r_PAS_chr1-4_0149_subunit_degradation
   413 H2O + 413 ATP + PAS_chr1-4_0149_subunit -> 413 H+ + 413 Phosphate + 12 L-Glutamine + 20 L-Glutamate + 413 ADP + 6 L-Methionine + 37 L-Serine + 19 L-Alanine + 13 L-Aspartate + 22 Glycine + 8 L-Asparagine + 10 L-Arginine + 19 L-Phenylalanine + 24 L-Lysine + 16 L-Tyrosine + 14 L-Threonine + 7 L-Cysteine + 22 L-Leucine + 4 L-Histidine + 23 L-Valine + 13 L-Proline + 30 L-Isoleucine  (cytoplasm)

4746. PAS chr1-4 0149 OG M1 GLOG Golgi O linked manosylation I sec KTR complex
   8 GDP-D-mannose + PAS_chr1-4_0149_OG_M1 -> 8 GDP + PAS_chr1-4_0149_OG_M1_GOG_G1  (Golgi)

4747. PAS_chr1-4_0149_OG_M1_GOG_G1 Mature
   PAS_chr1-4_0149_OG_M1_GOG_G1 -> PAS_chr1-4_0149_OG_M1_GOG_G1_mature  (Golgi)

4748. PAS chr1-4 0187 ERAD misfold sec Kar2p complex
   4 ATP + 4 H2O + PAS_chr1-4_0187 -> 4 ADP + 4 Phosphate + 4 H+ + PAS_chr1-4_0187_misf  (endoplasmic reticulum)

4749. PAS_chr1-4_0187_ERAD2B
   PAS_chr1-4_0187_misf -> PAS_chr1-4_0187_misf_G1  (endoplasmic reticulum)

4750. PAS_chr1-4_0187_ER no real function3
   PAS_chr1-4_0187_misf_G1 -> PAS_chr1-4_0187_misf_G2  (endoplasmic reticulum)

4751. PAS_chr1-4_0187_ER no real function4
   PAS_chr1-4_0187_misf_G2 -> PAS_chr1-4_0187_misf_G3  (endoplasmic reticulum)

4752. PAS chr1-4 0187 GPImisfoldII
   PAS_chr1-4_0187_misf_G3 -> PAS_chr1-4_0187_misf_G4  (endoplasmic reticulum)

4753. PAS chr1-4 0187 sec Ubc6p Ubc7p Hrd1p Hrd3p Der1p complex
   PAS_chr1-4_0187_misf_G4 -> PAS_chr1-4_0187_misf_G5  (endoplasmic reticulum)

4754. PAS_chr1-4_0187_ERADM2_sec_Ubc6p_Ubc7p_Doa10p_complex
   PAS_chr1-4_0187_misf_G4 -> PAS_chr1-4_0187_misf_G5  (endoplasmic reticulum)

4755. PAS_chr1-4_0187_cycle_accumulation
   PAS_chr1-4_0187_misf -> PAS_chr1-4_0187_misf2  (endoplasmic reticulum)

4756. PAS chr1-4 0187 cycle accumulation sec acc kar2p complex
   40 ATP + 40 H2O + PAS_chr1-4_0187_misf2 -> 40 ADP + 40 Phosphate + 40 H+ + PAS_chr1-4_0187_misfolding_acc  (endoplasmic reticulum)

4757. PAS chr1-4 0187 ERAD sec Dsk2p Rad23p Uba1p complex
   PAS_chr1-4_0187_misf_G6 -> PAS_chr1-4_0187_misfolding  (cytoplasm)

4758. PAS_chr1-4_0187_degradation_misfolding_c
   PAS_chr1-4_0187_misfolding -> PAS_chr1-4_0187_subunit  (cytoplasm)

4759. r_PAS_chr1-4_0187_subunit_degradation
   195 H2O + 195 ATP + PAS_chr1-4_0187_subunit -> 195 H+ + 195 Phosphate + 2 L-Glutamine + 6 L-Glutamate + 195 ADP + 4 L-Methionine + 7 L-Serine + 5 L-Alanine + 11 L-Aspartate + 11 Glycine + 8 L-Asparagine + 8 L-Arginine + 2 L-Tryptophan + 3 L-Phenylalanine + 13 L-Lysine + 7 L-Tyrosine + 9 L-Threonine + 22 L-Leucine + 3 L-Histidine + 17 L-Valine + 6 L-Proline + 7 L-Isoleucine  (cytoplasm)

4760. PAS_chr1-4_0187_COPII_TransM_ERGL1B_sec_Sec12p_Sar1p_Sec23p_Sec24p_Bet1p_Bos1p_complex Pre budding complex forming for soluble proteins
   H2O + GTP + PAS_chr1-4_0187 -> Phosphate + H+ + GDP + PAS_chr1-4_0187_COP_coated  (endoplasmic reticulum)

4761. PAS_chr1-4_0187_COPII_TransM_ERGL1B_sec_Sec12p_Sar1p_Shl23p_Lst1p_Bet1p_Bos1p_complex Pre budding complex forming for soluble proteins
   H2O + GTP + PAS_chr1-4_0187 -> Phosphate + H+ + GDP + PAS_chr1-4_0187_COP_coated  (endoplasmic reticulum)

4762. PAS_chr1-4_0187 Mature
   PAS_chr1-4_0187 -> PAS_chr1-4_0187_mature  (Golgi)

4763. PAS_chr1-4_0194_degradation_misfolding_c
   PAS_chr1-4_0194_misfolding -> PAS_chr1-4_0194_subunit  (cytoplasm)

4764. r_PAS_chr1-4_0194_subunit_degradation
   750 H2O + 750 ATP + PAS_chr1-4_0194_subunit -> 750 H+ + 750 Phosphate + 16 L-Glutamine + 25 L-Glutamate + 750 ADP + 17 L-Methionine + 46 L-Serine + 48 L-Alanine + 18 L-Aspartate + 50 Glycine + 16 L-Asparagine + 21 L-Arginine + 10 L-Tryptophan + 44 L-Phenylalanine + 17 L-Lysine + 27 L-Tyrosine + 27 L-Threonine + 10 L-Cysteine + 60 L-Leucine + 8 L-Histidine + 35 L-Valine + 34 L-Proline + 49 L-Isoleucine  (cytoplasm)

4765. PAS chr1-4 0194 M8 GLNG Golgi N linked glycosylation I sec Och1p complex
   GDP-D-mannose + PAS_chr1-4_0194_M8 -> GDP + PAS_chr1-4_0194_M8_GNG_G1  (Golgi)

4766. PAS chr1-4 0194 M8 GLNG Golgi N linked glycosylation II sec MPOLI complex
   1.8 GDP-D-mannose + PAS_chr1-4_0194_M8_GNG_G1 -> 1.8 GDP + PAS_chr1-4_0194_M8_GNG_G2  (Golgi)

4767. PAS chr1-4 0194 M8 GLNG Golgi N linked glycosylation III sec MPoLII complex
   6 GDP-D-mannose + PAS_chr1-4_0194_M8_GNG_G2 -> 6 GDP + PAS_chr1-4_0194_M8_GNG_G3  (Golgi)

4768. PAS chr1-4 0194 M8 GLNG Golgi N linked glycosylation II sec Mnn2pA complex
   0.2 GDP-D-mannose + PAS_chr1-4_0194_M8_GNG_G3 -> 0.2 GDP + PAS_chr1-4_0194_M8_GNG_G4  (Golgi)

4769. PAS_chr1-4_0194_M8_GNG_G4 Mature
   PAS_chr1-4_0194_M8_GNG_G4 -> PAS_chr1-4_0194_M8_GNG_G4_mature  (Golgi)

4770. PAS chr1-4 0194 M8 GLNG Golgi N linked glycosylation II sec Mnn2pB complex
   0.2 GDP-D-mannose + PAS_chr1-4_0194_M8_GNG_G3 -> 0.2 GDP + PAS_chr1-4_0194_M8_GNG_G4  (Golgi)

4771. PAS chr1-4 0194 M8 GLNG Golgi N linked glycosylation II sec Mnn2pC complex
   0.2 GDP-D-mannose + PAS_chr1-4_0194_M8_GNG_G3 -> 0.2 GDP + PAS_chr1-4_0194_M8_GNG_G4  (Golgi)

4772. PAS_chr1-4_0207 folding into m
   PAS_chr1-4_0207_peptide -> PAS_chr1-4_0207_folding  (mitochondrion)

4773. PAS_chr1-4_0207 Misfolding
   PAS_chr1-4_0207_folding -> PAS_chr1-4_0207_misfolding  (mitochondrion)

4774. PAS_chr1-4_0207 Misfolding
   PAS_chr1-4_0207_misfolding -> PAS_chr1-4_0207_subunit  (mitochondrion)

4775. PAS_chr1-4_0212 folding into n
   PAS_chr1-4_0212_peptide -> PAS_chr1-4_0212_folding  (nucleus)

4776. PAS_chr1-4_0212 Misfolding
   PAS_chr1-4_0212_folding -> PAS_chr1-4_0212_misfolding  (nucleus)

4777. PAS_chr1-4_0212 Misfolding
   PAS_chr1-4_0212_misfolding -> PAS_chr1-4_0212_subunit  (nucleus)

4778. PAS_chr1-4_0215 folding into m
   PAS_chr1-4_0215_peptide -> PAS_chr1-4_0215_folding  (mitochondrion)

4779. PAS_chr1-4_0215 Misfolding
   PAS_chr1-4_0215_folding -> PAS_chr1-4_0215_misfolding  (mitochondrion)

4780. PAS_chr1-4_0215 Misfolding
   PAS_chr1-4_0215_misfolding -> PAS_chr1-4_0215_subunit  (mitochondrion)

4781. PAS_chr1-4_0233_degradation_misfolding_c
   PAS_chr1-4_0233_misfolding -> PAS_chr1-4_0233_subunit  (cytoplasm)

4782. r_PAS_chr1-4_0233_subunit_degradation
   1402 H2O + 1402 ATP + PAS_chr1-4_0233_subunit -> 1402 H+ + 1402 Phosphate + 48 L-Glutamine + 56 L-Glutamate + 1402 ADP + 28 L-Methionine + 93 L-Serine + 58 L-Alanine + 62 L-Aspartate + 55 Glycine + 45 L-Asparagine + 49 L-Arginine + 12 L-Tryptophan + 49 L-Phenylalanine + 57 L-Lysine + 35 L-Tyrosine + 72 L-Threonine + 19 L-Cysteine + 123 L-Leucine + 22 L-Histidine + 81 L-Valine + 32 L-Proline + 84 L-Isoleucine  (cytoplasm)

4783. PAS chr1-4 0233 M8 GLNG Golgi N linked glycosylation I sec Och1p complex
   2 GDP-D-mannose + PAS_chr1-4_0233_M8 -> 2 GDP + PAS_chr1-4_0233_M8_GNG_G1  (Golgi)

4784. PAS chr1-4 0233 M8 GLNG Golgi N linked glycosylation II sec MPOLI complex
   3.6 GDP-D-mannose + PAS_chr1-4_0233_M8_GNG_G1 -> 3.6 GDP + PAS_chr1-4_0233_M8_GNG_G2  (Golgi)

4785. PAS chr1-4 0233 M8 GLNG Golgi N linked glycosylation III sec MPoLII complex
   12 GDP-D-mannose + PAS_chr1-4_0233_M8_GNG_G2 -> 12 GDP + PAS_chr1-4_0233_M8_GNG_G3  (Golgi)

4786. PAS chr1-4 0233 M8 GLNG Golgi N linked glycosylation II sec Mnn2pA complex
   0.4 GDP-D-mannose + PAS_chr1-4_0233_M8_GNG_G3 -> 0.4 GDP + PAS_chr1-4_0233_M8_GNG_G4  (Golgi)

4787. PAS_chr1-4_0233_M8_GNG_G4 Mature
   PAS_chr1-4_0233_M8_GNG_G4 -> PAS_chr1-4_0233_M8_GNG_G4_mature  (Golgi)

4788. PAS chr1-4 0233 M8 GLNG Golgi N linked glycosylation II sec Mnn2pB complex
   0.4 GDP-D-mannose + PAS_chr1-4_0233_M8_GNG_G3 -> 0.4 GDP + PAS_chr1-4_0233_M8_GNG_G4  (Golgi)

4789. PAS chr1-4 0233 M8 GLNG Golgi N linked glycosylation II sec Mnn2pC complex
   0.4 GDP-D-mannose + PAS_chr1-4_0233_M8_GNG_G3 -> 0.4 GDP + PAS_chr1-4_0233_M8_GNG_G4  (Golgi)

4790. PAS_chr1-4_0243 folding into m
   PAS_chr1-4_0243_peptide -> PAS_chr1-4_0243_folding  (mitochondrion)

4791. PAS_chr1-4_0243 Misfolding
   PAS_chr1-4_0243_folding -> PAS_chr1-4_0243_misfolding  (mitochondrion)

4792. PAS_chr1-4_0243 Misfolding
   PAS_chr1-4_0243_misfolding -> PAS_chr1-4_0243_subunit  (mitochondrion)

4793. PAS_chr1-4_0247 folding into n
   PAS_chr1-4_0247_peptide -> PAS_chr1-4_0247_folding  (nucleus)

4794. PAS_chr1-4_0247 Misfolding
   PAS_chr1-4_0247_folding -> PAS_chr1-4_0247_misfolding  (nucleus)

4795. PAS_chr1-4_0247 Misfolding
   PAS_chr1-4_0247_misfolding -> PAS_chr1-4_0247_subunit  (nucleus)

4796. PAS_chr1-4_0254 folding into m
   PAS_chr1-4_0254_peptide -> PAS_chr1-4_0254_folding  (mitochondrion)

4797. PAS_chr1-4_0254 Misfolding
   PAS_chr1-4_0254_folding -> PAS_chr1-4_0254_misfolding  (mitochondrion)

4798. PAS_chr1-4_0254 Misfolding
   PAS_chr1-4_0254_misfolding -> PAS_chr1-4_0254_subunit  (mitochondrion)

4799. PAS_chr1-4_0274_degradation_misfolding_c
   PAS_chr1-4_0274_misfolding -> PAS_chr1-4_0274_subunit  (cytoplasm)

4800. r_PAS_chr1-4_0274_subunit_degradation
   167 H2O + 167 ATP + PAS_chr1-4_0274_subunit -> 167 H+ + 167 Phosphate + 5 L-Glutamine + 9 L-Glutamate + 167 ADP + 4 L-Methionine + 9 L-Serine + 7 L-Alanine + 9 L-Aspartate + 8 Glycine + 9 L-Asparagine + 17 L-Arginine + 3 L-Tryptophan + 2 L-Phenylalanine + 9 L-Lysine + 6 L-Tyrosine + 8 L-Threonine + 4 L-Leucine + 2 L-Histidine + 5 L-Valine + 6 L-Proline + 8 L-Isoleucine  (cytoplasm)

4801. PAS chr1-4 0274 OG M1 M8 GLNG Golgi N linked glycosylation I sec Och1p complex
   GDP-D-mannose + PAS_chr1-4_0274_OG_M1_M8 -> GDP + PAS_chr1-4_0274_OG_M1_M8_GNG_G1  (Golgi)

4802. PAS chr1-4 0274 OG M1 M8 GLNG Golgi N linked glycosylation II sec MPOLI complex
   1.8 GDP-D-mannose + PAS_chr1-4_0274_OG_M1_M8_GNG_G1 -> 1.8 GDP + PAS_chr1-4_0274_OG_M1_M8_GNG_G2  (Golgi)

4803. PAS chr1-4 0274 OG M1 M8 GLNG Golgi N linked glycosylation III sec MPoLII complex
   6 GDP-D-mannose + PAS_chr1-4_0274_OG_M1_M8_GNG_G2 -> 6 GDP + PAS_chr1-4_0274_OG_M1_M8_GNG_G3  (Golgi)

4804. PAS chr1-4 0274 OG M1 M8 GLNG Golgi N linked glycosylation II sec Mnn2pA complex
   0.2 GDP-D-mannose + PAS_chr1-4_0274_OG_M1_M8_GNG_G3 -> 0.2 GDP + PAS_chr1-4_0274_OG_M1_M8_GNG_G4  (Golgi)

4805. PAS chr1-4 0274 OG M1 M8 GNG G4 GLOG Golgi O linked manosylation I sec KTR complex
   2 GDP-D-mannose + PAS_chr1-4_0274_OG_M1_M8_GNG_G4 -> 2 GDP + PAS_chr1-4_0274_OG_M1_M8_GNG_G4_GOG_G1  (Golgi)

4806. PAS_chr1-4_0274_OG_M1_M8_GNG_G4_GOG_G1 Mature
   PAS_chr1-4_0274_OG_M1_M8_GNG_G4_GOG_G1 -> PAS_chr1-4_0274_OG_M1_M8_GNG_G4_GOG_G1_mature  (Golgi)

4807. PAS chr1-4 0274 OG M1 M8 GLNG Golgi N linked glycosylation II sec Mnn2pB complex
   0.2 GDP-D-mannose + PAS_chr1-4_0274_OG_M1_M8_GNG_G3 -> 0.2 GDP + PAS_chr1-4_0274_OG_M1_M8_GNG_G4  (Golgi)

4808. PAS chr1-4 0274 OG M1 M8 GLNG Golgi N linked glycosylation II sec Mnn2pC complex
   0.2 GDP-D-mannose + PAS_chr1-4_0274_OG_M1_M8_GNG_G3 -> 0.2 GDP + PAS_chr1-4_0274_OG_M1_M8_GNG_G4  (Golgi)

4809. PAS_chr1-4_0287 folding into n
   PAS_chr1-4_0287_peptide -> PAS_chr1-4_0287_folding  (nucleus)

4810. PAS_chr1-4_0287 Misfolding
   PAS_chr1-4_0287_folding -> PAS_chr1-4_0287_misfolding  (nucleus)

4811. PAS_chr1-4_0287 Misfolding
   PAS_chr1-4_0287_misfolding -> PAS_chr1-4_0287_subunit  (nucleus)

4812. PAS_chr1-4_0299 folding into m
   PAS_chr1-4_0299_peptide -> PAS_chr1-4_0299_folding  (mitochondrion)

4813. PAS_chr1-4_0299 Misfolding
   PAS_chr1-4_0299_folding -> PAS_chr1-4_0299_misfolding  (mitochondrion)

4814. PAS_chr1-4_0299 Misfolding
   PAS_chr1-4_0299_misfolding -> PAS_chr1-4_0299_subunit  (mitochondrion)

4815. PAS_chr1-4_0304 folding into p
   PAS_chr1-4_0304_peptide -> PAS_chr1-4_0304_folding  (peroxisome)

4816. PAS_chr1-4_0304 Misfolding
   PAS_chr1-4_0304_folding -> PAS_chr1-4_0304_misfolding  (peroxisome)

4817. PAS_chr1-4_0304 Misfolding
   PAS_chr1-4_0304_misfolding -> PAS_chr1-4_0304_subunit  (peroxisome)

4818. PAS_chr1-4_0313 folding into m
   PAS_chr1-4_0313_peptide -> PAS_chr1-4_0313_folding  (mitochondrion)

4819. PAS_chr1-4_0313 Misfolding
   PAS_chr1-4_0313_folding -> PAS_chr1-4_0313_misfolding  (mitochondrion)

4820. PAS_chr1-4_0313 Misfolding
   PAS_chr1-4_0313_misfolding -> PAS_chr1-4_0313_subunit  (mitochondrion)

4821. PAS_chr1-4_0324 folding into n
   PAS_chr1-4_0324_peptide -> PAS_chr1-4_0324_folding  (nucleus)

4822. PAS_chr1-4_0324 Misfolding
   PAS_chr1-4_0324_folding -> PAS_chr1-4_0324_misfolding  (nucleus)

4823. PAS_chr1-4_0324 Misfolding
   PAS_chr1-4_0324_misfolding -> PAS_chr1-4_0324_subunit  (nucleus)

4824. PAS chr1-4 0325 ERAD misfold sec Kar2p complex
   23 ATP + 23 H2O + PAS_chr1-4_0325 -> 23 ADP + 23 Phosphate + 23 H+ + PAS_chr1-4_0325_misf  (endoplasmic reticulum)

4825. PAS_chr1-4_0325_ERAD2B
   PAS_chr1-4_0325_misf -> PAS_chr1-4_0325_misf_G1  (endoplasmic reticulum)

4826. PAS_chr1-4_0325_ER no real function3
   PAS_chr1-4_0325_misf_G1 -> PAS_chr1-4_0325_misf_G2  (endoplasmic reticulum)

4827. PAS_chr1-4_0325_ER no real function4
   PAS_chr1-4_0325_misf_G2 -> PAS_chr1-4_0325_misf_G3  (endoplasmic reticulum)

4828. PAS chr1-4 0325 GPImisfoldII
   PAS_chr1-4_0325_misf_G3 -> PAS_chr1-4_0325_misf_G4  (endoplasmic reticulum)

4829. PAS_chr1-4_0325_Survaliancecplx formation of misfoled protein_Yos9p_Hrd3p_Hrd1p_Usa1p_Der1p
   PAS_chr1-4_0325_misf_G4 -> PAS_chr1-4_0325_misf_G5  (endoplasmic reticulum)

4830. PAS_chr1-4_0325_cycle_accumulation
   PAS_chr1-4_0325_misf -> PAS_chr1-4_0325_misf2  (endoplasmic reticulum)

4831. PAS chr1-4 0325 cycle accumulation sec acc kar2p complex
   230 ATP + 230 H2O + PAS_chr1-4_0325_misf2 -> 230 ADP + 230 Phosphate + 230 H+ + PAS_chr1-4_0325_misfolding_acc  (endoplasmic reticulum)

4832. PAS chr1-4 0325 ERAD sec Dsk2p Rad23p Uba1p complex
   PAS_chr1-4_0325_misf_G6 -> PAS_chr1-4_0325_misfolding  (cytoplasm)

4833. PAS_chr1-4_0325_degradation_misfolding_c
   PAS_chr1-4_0325_misfolding -> PAS_chr1-4_0325_subunit  (cytoplasm)

4834. r_PAS_chr1-4_0325_subunit_degradation
   1173 H2O + 1173 ATP + PAS_chr1-4_0325_subunit -> 1173 H+ + 1173 Phosphate + 29 L-Glutamine + 49 L-Glutamate + 1173 ADP + 33 L-Methionine + 82 L-Serine + 65 L-Alanine + 54 L-Aspartate + 60 Glycine + 43 L-Asparagine + 34 L-Arginine + 5 L-Tryptophan + 37 L-Phenylalanine + 52 L-Lysine + 22 L-Tyrosine + 53 L-Threonine + 10 L-Cysteine + 87 L-Leucine + 13 L-Histidine + 70 L-Valine + 35 L-Proline + 71 L-Isoleucine  (cytoplasm)

4835. PAS_chr1-4_0325_COPII_TransM_ERGL1B_sec_Sec12p_Sar1p_Sec23p_Sec24p_Bet1p_Bos1p_complex Pre budding complex forming for soluble proteins
   H2O + GTP + PAS_chr1-4_0325 -> Phosphate + H+ + GDP + PAS_chr1-4_0325_COP_coated  (endoplasmic reticulum)

4836. PAS_chr1-4_0325_COPII_TransM_ERGL1B_sec_Sec12p_Sar1p_Shl23p_Lst1p_Bet1p_Bos1p_complex Pre budding complex forming for soluble proteins
   H2O + GTP + PAS_chr1-4_0325 -> Phosphate + H+ + GDP + PAS_chr1-4_0325_COP_coated  (endoplasmic reticulum)

4837. PAS_chr1-4_0325 Mature
   PAS_chr1-4_0325 -> PAS_chr1-4_0325_mature  (Golgi)

4838. PAS_chr1-4_0359 folding into n
   PAS_chr1-4_0359_peptide -> PAS_chr1-4_0359_folding  (nucleus)

4839. PAS_chr1-4_0359 Misfolding
   PAS_chr1-4_0359_folding -> PAS_chr1-4_0359_misfolding  (nucleus)

4840. PAS_chr1-4_0359 Misfolding
   PAS_chr1-4_0359_misfolding -> PAS_chr1-4_0359_subunit  (nucleus)

4841. PAS chr1-4 0367 ERAD misfold sec Kar2p complex
   10 ATP + 10 H2O + PAS_chr1-4_0367 -> 10 ADP + 10 Phosphate + 10 H+ + PAS_chr1-4_0367_misf  (endoplasmic reticulum)

4842. PAS_chr1-4_0367_ERAD2B
   PAS_chr1-4_0367_misf -> PAS_chr1-4_0367_misf_G1  (endoplasmic reticulum)

4843. PAS_chr1-4_0367_ER no real function3
   PAS_chr1-4_0367_misf_G1 -> PAS_chr1-4_0367_misf_G2  (endoplasmic reticulum)

4844. PAS_chr1-4_0367_ER no real function4
   PAS_chr1-4_0367_misf_G2 -> PAS_chr1-4_0367_misf_G3  (endoplasmic reticulum)

4845. PAS chr1-4 0367 GPImisfoldII
   PAS_chr1-4_0367_misf_G3 -> PAS_chr1-4_0367_misf_G4  (endoplasmic reticulum)

4846. PAS chr1-4 0367 sec Ubc6p Ubc7p Hrd1p Hrd3p Der1p complex
   PAS_chr1-4_0367_misf_G4 -> PAS_chr1-4_0367_misf_G5  (endoplasmic reticulum)

4847. PAS_chr1-4_0367_ERADM2_sec_Ubc6p_Ubc7p_Doa10p_complex
   PAS_chr1-4_0367_misf_G4 -> PAS_chr1-4_0367_misf_G5  (endoplasmic reticulum)

4848. PAS_chr1-4_0367_cycle_accumulation
   PAS_chr1-4_0367_misf -> PAS_chr1-4_0367_misf2  (endoplasmic reticulum)

4849. PAS chr1-4 0367 cycle accumulation sec acc kar2p complex
   100 ATP + 100 H2O + PAS_chr1-4_0367_misf2 -> 100 ADP + 100 Phosphate + 100 H+ + PAS_chr1-4_0367_misfolding_acc  (endoplasmic reticulum)

4850. PAS chr1-4 0367 ERAD sec Dsk2p Rad23p Uba1p complex
   PAS_chr1-4_0367_misf_G6 -> PAS_chr1-4_0367_misfolding  (cytoplasm)

4851. PAS_chr1-4_0367_degradation_misfolding_c
   PAS_chr1-4_0367_misfolding -> PAS_chr1-4_0367_subunit  (cytoplasm)

4852. r_PAS_chr1-4_0367_subunit_degradation
   499 H2O + 499 ATP + PAS_chr1-4_0367_subunit -> 499 H+ + 499 Phosphate + 10 L-Glutamine + 15 L-Glutamate + 499 ADP + 11 L-Methionine + 21 L-Serine + 21 L-Alanine + 20 L-Aspartate + 22 Glycine + 15 L-Asparagine + 15 L-Arginine + 11 L-Tryptophan + 25 L-Phenylalanine + 22 L-Lysine + 23 L-Tyrosine + 22 L-Threonine + 5 L-Cysteine + 44 L-Leucine + 19 L-Histidine + 22 L-Valine + 17 L-Proline + 25 L-Isoleucine  (cytoplasm)

4853. PAS_chr1-4_0367_COPII_TransM_ERGL1B_sec_Sec12p_Sar1p_Sec23p_Sec24p_Bet1p_Bos1p_complex Pre budding complex forming for soluble proteins
   H2O + GTP + PAS_chr1-4_0367 -> Phosphate + H+ + GDP + PAS_chr1-4_0367_COP_coated  (endoplasmic reticulum)

4854. PAS_chr1-4_0367_COPII_TransM_ERGL1B_sec_Sec12p_Sar1p_Shl23p_Lst1p_Bet1p_Bos1p_complex Pre budding complex forming for soluble proteins
   H2O + GTP + PAS_chr1-4_0367 -> Phosphate + H+ + GDP + PAS_chr1-4_0367_COP_coated  (endoplasmic reticulum)

4855. PAS_chr1-4_0367 Mature
   PAS_chr1-4_0367 -> PAS_chr1-4_0367_mature  (Golgi)

4856. PAS_chr1-4_0371 folding into m
   PAS_chr1-4_0371_peptide -> PAS_chr1-4_0371_folding  (mitochondrion)

4857. PAS_chr1-4_0371 Misfolding
   PAS_chr1-4_0371_folding -> PAS_chr1-4_0371_misfolding  (mitochondrion)

4858. PAS_chr1-4_0371 Misfolding
   PAS_chr1-4_0371_misfolding -> PAS_chr1-4_0371_subunit  (mitochondrion)

4859. PAS_chr1-4_0381_degradation_misfolding_c
   PAS_chr1-4_0381_misfolding -> PAS_chr1-4_0381_subunit  (cytoplasm)

4860. r_PAS_chr1-4_0381_subunit_degradation
   1280 H2O + 1280 ATP + PAS_chr1-4_0381_subunit -> 1280 H+ + 1280 Phosphate + 32 L-Glutamine + 36 L-Glutamate + 1280 ADP + 28 L-Methionine + 67 L-Serine + 51 L-Alanine + 43 L-Aspartate + 59 Glycine + 60 L-Asparagine + 30 L-Arginine + 18 L-Tryptophan + 63 L-Phenylalanine + 41 L-Lysine + 35 L-Tyrosine + 62 L-Threonine + 15 L-Cysteine + 128 L-Leucine + 24 L-Histidine + 58 L-Valine + 37 L-Proline + 99 L-Isoleucine  (cytoplasm)